AGORA2 Escherichia coli 97 0010, a genome-scale metabolic model of Escherichia coli 97 0010: subsystems with one or two reactions

Zeatin biosynthesis
- ATP + Dimethylallyl diphosphate + H+ <-> Isopentenyladenosine-5-triphosphate + Diphosphate in the cytosol. 2-Isopentenyl-diphosphate:ATP delta2-isopentenyltransferase, encoded by WP_000764731.1 or EC970010_RS21685.
- ADP + Dimethylallyl diphosphate + H+ <-> Isopnetenyladenosine-5-diphosphate + Diphosphate in the cytosol. 2-Isopentenyl-diphosphate:ADP delta2-isopentenyltransferase, encoded by EC970010_RS21685 or WP_000764731.1.

Toluene degradation
- (Hydroxymethylphenyl)succinyl-CoA + NAD+ <-> Benzoylsuccinyl-CoA + H+ + NADH in the cytosol. (3S)-3-Hydroxyacyl-CoA:NAD+ oxidoreductase, encoded by EC970010_RS16660 or EC970010_RS25550.
- 4-Methylmuconolactone <-> 3-Methylmuconolactone in the cytosol. 4-Carboxymethyl-4-methylbut-2-en-1,4-olide methylmutase, encoded by WP_001295318.1.

Carbon fixation pathways in prokaryotes
- 3-hydroxypropanoyl-CoA(4-) <-> H2O + acryloyl-CoA(4-) in the cytosol. 3-Hydroxypropionyl-CoA hydro-lyase, encoded by (EC970010_RS16660 or EC970010_RS25550) or (EC970010_RS13425 or WP_001069467.1).

Glycine, serine and threonine metabolism
- 2-Aminobut-2-enoate + H2O <-> 2-Oxobutanoate + Ammonium in the cytosol. 2-Aminobut-2-enoate aminohydrolase (spontaneous), encoded by EC970010_RS13910.

Atrazine degradation
- Biuret + H2O <-> Allophanate + Ammonium in the cytosol. biuret amidohydrolase, encoded by EC970010_RS22190 or WP_000114984.1.
- Biuret + H2O + H+ <-> CO2 + Ammonium + Urea in the cytosol. Biuret amidohydrolase, encoded by EC970010_RS22190 or WP_000114984.1.

Transport, extracellular
- Benzamide [extracellular space] <-> Benzamide [periplasm]. Benzamide diffusion extracellular to periplasm, no gene assigned.

C5-branched dibasic acid metabolism
- (3S)-Citryl-CoA <-> Acetyl-CoA + H+ + Oxaloacetate in the cytosol. (3S)-citryl-CoA oxaloacetate-lyase (acetyl-CoA-forming), encoded by WP_000478717.1 or EC970010_RS07870.

Oxidative phosphorylation
- 2 Ferrocytochrome C + Hydrogen peroxide + 2 H+ -> 2 Ferricytochrome c + 2 H2O in the cytosol. Cytochrome c peroxidase (EC 1.11.1.5), encoded by WP_000784815.1.
- H2O + Diphosphate -> H+ + 2 phosphate in the cytosol. Inorganic Diphosphatase (EC 3.6.1.1), encoded by WP_000055075.1 or EC970010_RS27615.

Steroid metabolism
- 25(S)-trihydroxycoprostanoyl-CoA + NAD+ <-> 3a,7a-Dihydroxy-5b-24-oxocholestanoyl-CoA + H+ + NADH in the cytosol. 3alpha,7alpha,24-trihydroxy-5beta-cholestanoyl-CoA oxidoreductase (NAD), encoded by EC970010_RS25550 or EC970010_RS16660.
- 11-deoxycorticosterone <-> 20-Hydroxy-3-oxopregn-4-en-21-al in the cytosol. 11-Deoxycorticosterone ketol-isomerase, encoded by WP_001033899.1 or EC970010_RS19305.

Biosynthesis of siderophore group nonribosomal peptides
- H2O + Isochorismate -> 2,3-Dihydro-2,3-dihydroxybenzoate + Pyruvate in the cytosol. isochorismatase (EC 3.3.2.1), encoded by EC970010_RS03730 or WP_000891621.1.
- 2,3-Dihydro-2,3-dihydroxybenzoate + NAD+ <-> 2,3-Dihydroxybenzoate + H+ + NADH in the cytosol. 2,3-dihydro-2,3-dihydroxybenzoate dehydrogenase (EC 1.3.1.28), encoded by EC970010_RS03735.

Polyketide sugar unit biosynthesis
- CDP-4-dehydro-3-6-dideoxy-D-glucose + H2O + NAD+ <-> CDP-4-dehydro-6-deoxy-D-glucose + H+ + NADH in the cytosol. CDP-4-dehydro-3,6-dideoxy-D-glucose:NAD+ 3-oxydoreductase, encoded by WP_000643341.1 or WP_000667043.1.
- CDP-4-dehydro-3-6-dideoxy-D-glucose + H2O + NADP+ <-> CDP-4-dehydro-6-deoxy-D-glucose + H+ + NADPH in the cytosol. CDP-4-dehydro-3,6-dideoxy-D-glucose:NADP+ 3-oxydoreductase, encoded by WP_000643341.1 or WP_000667043.1.

Nicotine degradation
- 2,3-Dimethylmalate <-> Propionate + Pyruvate in the cytosol. 2,3-Dimethylmalate pyruvate-lyase, encoded by WP_000640002.1.

Diterpenoid biosynthesis
- 2-Oxoglutarate + Gibberellin A9 + O2 <-> CO2 + Gibberellin A4 + Succinate in the cytosol. (Gibberellin-9),2-oxoglutarate:oxygen oxidoreductase (3beta-hydroxylating), encoded by WP_000004024.1.
- 2-Oxoglutarate + Gibberellin 20 + O2 -> CO2 + Gibberellin 1 + Succinate in the cytosol. (Gibberellin-20),2-oxoglutarate:oxygen oxidoreductase (3beta-hydroxylating), encoded by WP_000004024.1.

Heparan sulfate degradation
- H2O + Lactulose -> D-Fructose + D-Galactose in the cytosol. B-galactosidase (Lactulose), encoded by 1005419.3.3784_12.peg or 1005419.3.436_12.peg.

tRNA Charging
- L-Glutamyl-tRNA(Glu) + H+ + NADPH -> L-Glutamate 1-semialdehyde + NADP+ + tRNA (Glu) in the cytosol. glutamyl-tRNA reductase (EC 1.2.1.70), encoded by EC970010_RS09170 or WP_001299679.1.
- ATP + L-glutamate + tRNA (Glu) -> AMP + L-Glutamyl-tRNA(Glu) + Diphosphate in the cytosol. Glutamyl-tRNA synthetase (EC 6.1.1.17), encoded by EC970010_RS17330.

Glycosphingolipid metabolism
- gibberellin A1(1-) + H2O -> GA2 + D-Galactose in the cytosol. Beta-Galactosidase (EC 3.2.1.23), encoded by EC970010_RS02470 or WP_000177948.1.

Arachidonic acid metabolism
- 5(S)-HPETE(1-) + 2 Reduced glutathione -> 5(S)-HETE + Oxidized glutathione + H2O in the cytosol. Glutathione Peroxidase (EC 1.11.1.9), encoded by WP_001154193.1 or EC970010_RS12660.

Bile acid synthesis
- 3a,7a-Dihydroxy-5b-24-oxocholestanoyl-CoA + CoA -> chenodeoxycholoyl coenzyme a + Propanoyl-CoA in the cytosol. Propanoyl Coenzyme A C-Acyltransferase cytosolic, encoded by WP_001301800.1 or EC970010_RS02460.
- NAD+ + 5beta-cholestane-3alpha,7alpha,26-triol <-> H+ + NADH + 3alpha,7alpha-dihydroxy-5beta-cholestan-26-al in the cytosol. Alcohol Dehydrogenase Bile Acid Biosynthesis, encoded by EC970010_RS23885 or EC970010_RS11045 or EC970010_RS09330 or EC970010_RS27805 or EC970010_RS02380.

Histone phosphorylation
- Protein serine <-> [Protein]-D-serine in the cytosol. [Protein]-L-serine epimerase, encoded by WP_000201819.1 or EC970010_RS26245.
- ATP + Protein histidine -> ADP + H+ + Protein N-pros-phosphohistidine in the cytosol. ATP:protein-L-histidine N(pi)-phosphotransferase, encoded by WP_000095707.1 or EC970010_RS16440 or EC970010_RS21070.

Limonene and pinene degradation
- cis-2-Methyl-5-isopropylhexa-2,5-dienal + H2O + NAD+ <-> cis-2-Methyl-5-isopropylhexa-2,5-dienoic acid + 2 H+ + NADH in the cytosol. cis-2-Methyl-5-isopropylhexa-2,5-dienal dehydrogenase, encoded by WP_000799956.1 or EC970010_RS22860.
- H2O + NAD+ + trans-2-Methyl-5-isopropylhexa-2,5-dienal <-> 2 H+ + NADH + trans-2-Methyl-5-isopropylhexa-2,5-dienoic acid in the cytosol. trans-2-Methyl-5-isopropylhexa-2,5-dienal dehydrogenase, encoded by EC970010_RS22860 or WP_000799956.1.

Naphthalene degradation
- 2-Methylnaphthalene + Fumarate -> Naphthyl-2-methyl-succinic acid in the cytosol. Spore photoproduct lyase (EC 4.1.99.-), encoded by WP_001076997.1.
- Naphthyl-2-methyl-succinic acid + Succinyl-CoA <-> Naphthyl-2-methyl-succinyl-CoA + Succinate in the cytosol. Acetyl-CoA:acetoacetyl-CoA transferase, alpha subunit (EC 2.8.3.8) (EC 2.8.3.-), encoded by EC970010_RS12570 and EC970010_RS12570.

D-Arginine and D-ornithine metabolism
- Ornithine <-> D-ornithinium(1+) in the cytosol. Ornithine racemase, encoded by EC970010_RS25550 or EC970010_RS16660.

Cyanoamino acid metabolism
- (Z)-Phenylacetaldehyde oxime <-> Benzyl cyanide + H2O in the cytosol. (Z)-phenylacetaldehyde-oxime hydro-lyase, encoded by EC970010_RS09040 or EC970010_RS26705.

CoA catabolism
- H2O + pantetheine -> cysteaminium + (R)-Pantothenate in the cytosol. (R)-Pantetheine Amidohydrolase (EC 3.5.1.92), encoded by EC970010_RS12835 or WP_000368529.1.
- N-[(R)-pantothenoyl]-L-cysteinate + ATP <-> N-((R)-4-Phosphopantothenoyl)-L-cysteine + ADP + H+ in the cytosol. ATP:Pantothenate 4-Phosphotransferase (EC 2.7.1.33), encoded by EC970010_RS26260.

Lipoate metabolism
- ATP + Lipoate <-> lipoyl-AMP(1-) + Diphosphate in the cytosol. RE1944 (EC 2.3.1.65), encoded by EC970010_RS32850.

Isoquinoline alkaloid biosynthesis
- 1,2-Dehydroreticulinium + NADPH <-> NADP+ + (R)-Reticuline in the cytosol. (R)-reticuline:NADP+ oxidoreductase, encoded by EC970010_RS23415 or WP_001143832.1.
- S-Adenosyl-L-methionine + Phospholipid olefinic fatty acid <-> S-Adenosyl-L-homocysteine + H+ + Phospholipid methylene fatty acid in the cytosol. S-Adenosyl-L-methionine:unsaturated-phospholipid methyltransferase, encoded by EC970010_RS25495.

Carbon fixation in photosynthetic organisms
- H2O + Sedoheptulose 1,7-bisphosphate -> phosphate + Sedoheptulose 7-phosphate in the cytosol. Sedoheptulose 1,7-bisphosphate 1-phosphohydrolase, encoded by EC970010_RS14800.

Selenoamino acid metabolism
- H2O + Se-Adenosylselenohomocysteine -> Adenosine + Selenohomocysteine in the cytosol. Se-Adenosylselenohomocysteine Hydrolase (EC 3.3.1.1), encoded by WP_000891621.1.
- ATP + H2O + Selenide -> AMP + phosphate + Selenophosphate in the cytosol. Selenophosphate Synthase (EC 2.7.9.3), encoded by EC970010_RS12940 or (WP_000371930.1 or WP_001302096.1).